Transport, plasma membrane in Scheffersomyces stipitis
Subsystem of Pichia stipitis (Fxe/biomodels), a genome-scale metabolic model of Scheffersomyces stipitis. It holds 52 reactions.

1. L-Methionine permease
   H+ [extracellular] + L-Methionine [extracellular] <=> H+ [cytosol] + L-Methionine [cytosol]

2. L-Arabinose permease
   L-Arabinose (m862) => L-Arabinose (m861)  (cytosol)

3. Growth
   Biomass [cytosol] => Biomass [extracellular]

4. nitrate permease
   Nitrate [extracellular] => Nitrate [cytosol]

5. Ethanol permease
   Ethanol [extracellular] <=> Ethanol [cytosol]

6. (S)-Lactate permease
   H+ [cytosol] + (S)-Lactate [extracellular] <=> (S)-Lactate [cytosol] + H+ [extracellular]

7. (R)-Lactate permease
   H+ [cytosol] + (R)-Lactate [extracellular] <=> (R)-Lactate [cytosol] + H+ [extracellular]

8. Pyruvate permease
   H+ [cytosol] + Pyruvate [extracellular] <=> Pyruvate [cytosol] + H+ [extracellular]

9. Orthophosphate permease
   H+ [extracellular] + Orthophosphate [extracellular] => Orthophosphate [cytosol] + H+ [cytosol]

10. Cellobiose permease
   Cellobiose [extracellular] => Cellobiose [cytosol]

11. Allantoin permease
   (S)(+)-Allantoin [extracellular] => (S)(+)-Allantoin [cytosol]

12. Urea permease
   Urea [cytosol] <=> Urea [extracellular]

13. H2O permease
   H2O [cytosol] <=> H2O [extracellular]

14. nitrate permease
   Nitrate [extracellular] => Nitrate [cytosol]

15. NH3 permease
   NH3 [extracellular] => NH3 [cytosol]

16. O2 permease
   Oxygen [extracellular] => Oxygen [cytosol]

17. Sulfate permease
   Sulfate [extracellular] => Sulfate [cytosol]

18. biotin permease
   Biotin [extracellular] => Biotin [cytosol]

19. sulfur permease
   Sulfur [extracellular] => Sulfur [cytosol]

20. oleic acid permease
   (9Z)-Octadecenoic acid [extracellular] => (9Z)-Octadecenoic acid [cytosol]

21. Threalose permease
   alpha,alpha-Trehalose [extracellular] + H+ [extracellular] => H+ [cytosol] + alpha,alpha-Trehalose [cytosol]

22. Glycerol permease
   Glycerol [extracellular] => Glycerol [cytosol]

23. sorbitol permease
   D-Sorbitol [extracellular] => D-Sorbitol [cytosol]

24. Fe2+ permease
   Fe2+ [extracellular] => Fe2+ [cytosol]

25. chitin permease
   Chitin [extracellular] => Chitin [cytosol]

26. CO2 permease
   CO2 [cytosol] <=> CO2 [extracellular]

27. Thianmine permease
   Thiamine [extracellular] => Thiamine [cytosol]

28. Chitosan permease
   Chitosan [extracellular] => Chitosan [cytosol]

29. Acetate permease
   Acetate [extracellular] + H+ [extracellular] <=> Acetate [cytosol]

30. L-Alanine permease
   H+ [extracellular] + L-Alanine [extracellular] <=> H+ [cytosol] + L-Alanine [cytosol]

31. L-Proline permease
   H+ [extracellular] + L-Proline [extracellular] <=> H+ [cytosol] + L-Proline [cytosol]

32. L-Arginine permease
   H+ [extracellular] + L-Arginine [extracellular] <=> H+ [cytosol] + L-Arginine [cytosol]

33. L-Lysine permease
   H+ [extracellular] + L-Lysine [extracellular] <=> H+ [cytosol] + L-Lysine [cytosol]

34. L-Asparagine permease
   H+ [extracellular] + L-Asparagine [extracellular] <=> H+ [cytosol] + L-Asparagine [cytosol]

35. L-Aspartate permease
   H+ [extracellular] + L-Aspartate [extracellular] <=> H+ [cytosol] + L-Aspartate [cytosol]

36. L-Cysteine permease
   H+ [extracellular] + L-Cysteine [extracellular] <=> H+ [cytosol] + L-Cysteine [cytosol]

37. L-Glutamine permease
   H+ [extracellular] + L-Glutamine [extracellular] <=> H+ [cytosol] + L-Glutamine [cytosol]

38. L-Glutamate permease
   H+ [extracellular] + L-Glutamate [extracellular] <=> H+ [cytosol] + L-Glutamate [cytosol]

39. Glycine permease
   H+ [extracellular] + Glycine [extracellular] <=> H+ [cytosol] + Glycine [cytosol]

40. L-Histidine permease
   H+ [extracellular] + L-Histidine [extracellular] <=> H+ [cytosol] + L-Histidine [cytosol]

41. L-Isoleucine permease
   H+ [extracellular] + L-Isoleucine [extracellular] <=> H+ [cytosol] + L-Isoleucine [cytosol]

42. L-Leucine permease
   H+ [extracellular] + L-Leucine [extracellular] <=> H+ [cytosol] + L-Leucine [cytosol]

43. L-Ornithine permease
   H+ [extracellular] + L-Ornithine [extracellular] <=> H+ [cytosol] + L-Ornithine [cytosol]

44. L-Phenylalanine permease
   H+ [extracellular] + L-Phenylalanine [extracellular] <=> H+ [cytosol] + L-Phenylalanine [cytosol]

45. L-Serine permease
   H+ [extracellular] + L-Serine [extracellular] <=> H+ [cytosol] + L-Serine [cytosol]

46. L-Threonine permease
   H+ [extracellular] + L-Threonine [extracellular] <=> H+ [cytosol] + L-Threonine [cytosol]

47. L-Tryptophan permease
   H+ [extracellular] + L-Tryptophan [extracellular] <=> H+ [cytosol] + L-Tryptophan [cytosol]

48. L-Tyrosine permease
   H+ [extracellular] + L-Tyrosine [extracellular] <=> H+ [cytosol] + L-Tyrosine [cytosol]

49. L-Valine permease
   H+ [extracellular] + L-Valine [extracellular] <=> H+ [cytosol] + L-Valine [cytosol]

50. acp permease
   Acyl-carrier protein [extracellular] => Acyl-carrier protein [cytosol]

51. Formate permease
   Formate [extracellular] => Formate [cytosol]

52. Xylose permease
   D-xylose [extracellular] => D-Xylose [cytosol]